Drug metabolism in Salmonella enterica subsp enterica serovar Agona str 68 U 05
Subsystem of AGORA2 Salmonella enterica subsp enterica serovar Agona str 68 U 05, a genome-scale metabolic model of Salmonella enterica subsp enterica serovar Agona str 68 U 05, version 2.01. It holds 11 reactions and 2 genes.

reaction | equation | compartment | EC | gene rule | PMID
5-aminosalicylic acid acetylation | 5-Aminosalicylic Acid (Mesalamine) + Acetyl-CoA → N-Acetyl-5-Aminosalicylic Acid + CoA | cytosol | - | 1265620.3.2737_48.peg | -
Chloramphenicol Microbiota nitroreduction, periplasmatic | Chloramphenicol [periplasm] + H+ [cytosol] + NADPH [cytosol] ⇌ H2O [cytosol] + NADP+ [cytosol] + Nitrosochloramphenicol [periplasm] | several | - | - | -
Cytochrome Cbb3 oxidase (Ubiquinol), periplasmatic | 4 H+ [cytosol] + 0.5 O2 [cytosol] + Ubiquinol-8 [cytosol] → H2O [cytosol] + 4 H+ [periplasm] + Ubiquinone-8 [cytosol] | several | - | - | -
Clonazepam Microbiota nitroreduction, periplasmatic | Clonazepam [periplasm] + 3 H+ [cytosol] + 3 NADPH [cytosol] ⇌ 7-Aminoclonazepam [periplasm] + 2 H2O [cytosol] + 3 NADP+ [cytosol] | several | - | - | -
Cytosine Deaminase (5-Fluorocytosine) | 5-Fluorocytosine + H2O + H+ → 5-Fluorouracil + Ammonium | cytosol | - | 1265620.3.1649.peg | -
H+/K+ Gastric/Non-Gastric P-ATPase And ABC ATPase, periplasmatic | ATP [cytosol] + H2O [cytosol] + potassium [periplasm] → ADP [cytosol] + H+ [periplasm] + potassium [cytosol] + phosphate [cytosol] | several | 3.6.3.10, 3.6.3.12 | - | -
5-aminosalicylic acid acetylation | Acetyl-CoA + Isoniazid ⇌ N-Acetylisoniazid + CoA | cytosol | - | 1265620.3.2737_48.peg | -
Nitrazepam Microbiota nitroreduction, periplasmatic | 3 H+ [periplasm] + 3 NADPH [cytosol] + Nitrazepam, Benzalin, Neozepam [periplasm] ⇌ 7-Amino Nitrozepam [periplasm] + 2 H2O [periplasm] + 3 NADP+ [cytosol] | several | - | - | -
Selenate reductase (2-demethylmenaquinone), periplasmatic | 2-Demethylmenaquinol 8 [cytosol] + selenate [periplasm] → 2-Demethylmenaquinone 8 [cytosol] + H2O [periplasm] + selenite [periplasm] | several | - | - | -
Selenate reductase (Menaquinol), periplasmatic | Menaquinol 8 [cytosol] + selenate [periplasm] → H2O [periplasm] + Menaquinone 8 [cytosol] + selenite [periplasm] | several | - | - | -
NAD(P) transhydrogenase, periplasmatic | 2 H+ [periplasm] + NADH [cytosol] + NADP+ [cytosol] → 2 H+ [cytosol] + NAD+ [cytosol] + NADPH [cytosol] | several | 1.6.1.1 | - | -

Genes: 1265620.3.2737_48.peg, 1265620.3.1649.peg